L-glutamate degradation II in an organism or community that the file does not name
Subsystem of YL27 (AGStecher/OMM12-Resource), a genome-scale metabolic model of an organism or community that the file does not name. It holds 7 reactions and 2 genes.

1. L-Aspartate:2-oxoglutarate aminotransferase, EC 2.6.1.1
   2-Oxoglutarate + L-Aspartate <=> L-Glutamate + Oxaloacetate  (cytosol)
   Genes: QQR10313_1

2. L-Phenylalanine:2-oxoglutarate aminotransferase, EC 2.6.1.1, 2.6.1.57, 2.6.1.27
   2-Oxoglutarate + L-Phenylalanine <=> L-Glutamate + Phenylpyruvate  (cytosol)
   Genes: QQR10070_1 or QQR10313_1

3. L-Tyrosine:2-oxoglutarate aminotransferase, EC 2.6.1.1
   2-Oxoglutarate + L-Tyrosine <=> L-Glutamate + p-hydroxyphenylpyruvate  (cytosol)
   Genes: QQR10070_1 or QQR10313_1

4. L-Cysteine:2-oxoglutarate aminotransferase, EC 2.6.1.1
   2-Oxoglutarate + L-Cysteine <=> L-Glutamate + Mercaptopyruvate  (cytosol)
   Genes: QQR10313_1

5. L-Cysteate:2-oxoglutarate aminotransferase, EC 2.6.1.1
   2-Oxoglutarate + L-Cysteate <=> L-Glutamate + 3-Sulfopyruvate  (cytosol)
   Genes: QQR10313_1

6. 3-Sulfino-L-alanine:2-oxoglutarate aminotransferase, EC 2.6.1.1
   2-Oxoglutarate + 3-Sulfinoalanine <=> L-Glutamate + 3-Sulfinopyruvate  (cytosol)
   Genes: QQR10313_1

7. L-erythro-4-Hydroxyglutamate:2-oxoglutarate aminotransferase, EC 2.6.1.1
   2-Oxoglutarate + (2S,4R)-2-amino-4-hydroxypentanedioate <=> L-Glutamate + (2R)-2-hydroxy-4-oxopentanedioate  (cytosol)
   Genes: QQR10313_1

Genes: QQR10313_1, QQR10070_1